Transport, Outer Membrane in an organism or community that the file does not name
Subsystem of C2R09 (sirno/niche_expansion_data), a genome-scale metabolic model of an organism or community that the file does not name. It holds 34 reactions and 10 genes.
The model file names no subsystems; reactions are grouped by the subsystem or pathway that their identifiers have in BiGG, VMH, KEGG or MetaCyc, so a group may be only a fragment of its pathway.

reaction | equation | compartment | EC | gene rule | PMID
1,4-alpha-D-glucan transport via diffusion (extracellular to periplasm) irreversible | 1,4-alpha-D-glucan [extracellular space] → 1,4-alpha-D-glucan [periplasm] | several | 2.4.1.161 | - | -
Ketogluconate transport via diffusion  extracellular to periplasm | 2-Dehydro-D-gluconate [extracellular space] ⇌ 2-Dehydro-D-gluconate [periplasm] | several | - | - | -
3,4DHBZt2 | 3,4-Dihydroxybenzoate [extracellular space] ⇌ 3,4-Dihydroxybenzoate [periplasm] | several | - | - | -
3-methylbutanoic acid transport via diffusion (extracellular to periplasm) | 3-Methylbutanoic acid [extracellular space] ⇌ 3-Methylbutanoic acid [periplasm] | several | - | SEED_fig_6666666_289153_peg_2280 or SEED_fig_6666666_289153_peg_3194 | -
4-hydroxybenzaldehyde transport via diffusion (extracellular to periplasm) | 4-Hydroxybenzaldehyde [extracellular space] ⇌ 4-Hydroxybenzaldehyde [periplasm] | several | - | SEED_fig_6666666_289153_peg_2280 or SEED_fig_6666666_289153_peg_3194 | -
4-Hydroxybenzoate transport (extracellular) | 4-Hydroxybenzoate [extracellular space] ⇌ 4-Hydroxybenzoate [periplasm] | several | - | SEED_fig_6666666_289153_peg_2280 or SEED_fig_6666666_289153_peg_3194 | -
Adenosine transport via diffusion (extracellular to periplasm) | Adenosine [extracellular space] ⇌ Adenosine [periplasm] | several | - | - | -
Arsenate transporter (extracellular to periplasm) | Arsenate [extracellular space] ⇌ Arsenate [periplasm] | several | - | SEED_fig_6666666_289153_peg_2280 or SEED_fig_6666666_289153_peg_3194 | -
Butanol transport via diffusion (extracellular to periplasm) | Butanol [extracellular space] ⇌ Butanol [periplasm] | several | - | SEED_fig_6666666_289153_peg_2280 or SEED_fig_6666666_289153_peg_3194 | -
Chloramphenicol transport via TolC system | Chloramphenicol [periplasm] + H+ [periplasm] → H+ [cytosol] + Chloramphenicol [extracellular space] | several | - | (SEED_fig_6666666_289153_peg_274 and SEED_fig_6666666_289153_peg_407) or (SEED_fig_6666666_289153_peg_274 and SEED_fig_6666666_289153_peg_990) or (SEED_fig_6666666_289153_peg_407 and SEED_fig_6666666_289153_peg_990) or (SEED_fig_6666666_289153_peg_274 and SEED_fig_6666666_289153_peg_407 and SEED_fig_6666666_289153_peg_990) | -
Doxorubicin transport via TolC system | Doxorubicin [periplasm] + H+ [periplasm] → H+ [cytosol] + Doxorubicin [extracellular space] | several | - | (SEED_fig_6666666_289153_peg_274 and SEED_fig_6666666_289153_peg_407) or (SEED_fig_6666666_289153_peg_274 and SEED_fig_6666666_289153_peg_990) or (SEED_fig_6666666_289153_peg_407 and SEED_fig_6666666_289153_peg_990) or (SEED_fig_6666666_289153_peg_274 and SEED_fig_6666666_289153_peg_407 and SEED_fig_6666666_289153_peg_990) | -
Ferric-dicitrate transport via ton system (extracellular) | Fe(III)dicitrate [extracellular space] + H+ [periplasm] → H+ [cytosol] + Fe(III)dicitrate [periplasm] | several | - | SEED_fig_6666666_289153_peg_1944 or (SEED_fig_6666666_289153_peg_1944 and SEED_fig_6666666_289153_peg_1945) or (SEED_fig_6666666_289153_peg_1944 and SEED_fig_6666666_289153_peg_2961) | -
Fe-enterobactin transport via ton system (extracellular) | Fe-enterobactin [extracellular space] + H+ [periplasm] → H+ [cytosol] + Fe-enterobactin [periplasm] | several | - | SEED_fig_6666666_289153_peg_1944 or (SEED_fig_6666666_289153_peg_1944 and SEED_fig_6666666_289153_peg_1945) | -
Ferroxamine transport via ton system (extracellular) | Ferroxamine [extracellular space] + H+ [periplasm] → H+ [cytosol] + Ferroxamine [periplasm] | several | - | SEED_fig_6666666_289153_peg_1837 or SEED_fig_6666666_289153_peg_1944 or (SEED_fig_6666666_289153_peg_1837 and SEED_fig_6666666_289153_peg_1944) or (SEED_fig_6666666_289153_peg_1944 and SEED_fig_6666666_289153_peg_1945) or (SEED_fig_6666666_289153_peg_1837 and SEED_fig_6666666_289153_peg_1944 and SEED_fig_6666666_289153_peg_1945) | -
Fusidic acid transport via TolC system | Fusidic acid [periplasm] + H+ [periplasm] → H+ [cytosol] + Fusidic acid [extracellular space] | several | - | (SEED_fig_6666666_289153_peg_274 and SEED_fig_6666666_289153_peg_407) or (SEED_fig_6666666_289153_peg_274 and SEED_fig_6666666_289153_peg_990) or (SEED_fig_6666666_289153_peg_407 and SEED_fig_6666666_289153_peg_990) or (SEED_fig_6666666_289153_peg_274 and SEED_fig_6666666_289153_peg_407 and SEED_fig_6666666_289153_peg_990) | -
Guanine transport via diffusion (extracellular to periplasm) | Guanine [extracellular space] ⇌ Guanine [periplasm] | several | - | SEED_fig_6666666_289153_peg_2280 or SEED_fig_6666666_289153_peg_3194 | -
4-hydroxyphenylacetate transport via diffusion (extracellular to periplasm) | 4-Hydroxyphenylacetate [extracellular space] ⇌ 4-Hydroxyphenylacetate [periplasm] | several | - | SEED_fig_6666666_289153_peg_2987 | -
Isobutyrate transport via diffusion (extracellular to periplasm) | Isobutyrate [extracellular space] ⇌ Isobutyrate [periplasm] | several | - | SEED_fig_6666666_289153_peg_2280 or SEED_fig_6666666_289153_peg_3194 | -
L-cysteate transport via ABC system  (extracellular to periplasm) | L-Cysteate [extracellular space] ⇌ L-Cysteate [periplasm] | several | - | SEED_fig_6666666_289153_peg_2280 or SEED_fig_6666666_289153_peg_3194 | -
Maltohexaose transport via diffusion (extracellular to periplasm) irreversible | Maltohexaose [extracellular space] → Maltohexaose [periplasm] | several | - | - | -
MaltoseMaltotriose transport via diffusion (extracellular to periplasm) irreversible | Maltose [extracellular space] → Maltose [periplasm] | several | - | - | -
Minocycline transport via TolC system | H+ [periplasm] + Minocycline [periplasm] → H+ [cytosol] + Minocycline [extracellular space] | several | - | (SEED_fig_6666666_289153_peg_274 and SEED_fig_6666666_289153_peg_407) or (SEED_fig_6666666_289153_peg_274 and SEED_fig_6666666_289153_peg_990) or (SEED_fig_6666666_289153_peg_407 and SEED_fig_6666666_289153_peg_990) or (SEED_fig_6666666_289153_peg_274 and SEED_fig_6666666_289153_peg_407 and SEED_fig_6666666_289153_peg_990) | -
Nitrogen exchange, diffusion (extra-organism to periplasm) | Nitrogen [extracellular space] ⇌ Nitrogen [periplasm] | several | - | SEED_fig_6666666_289153_peg_2280 or SEED_fig_6666666_289153_peg_3194 | -
Oxalate:Formate antiporter (extracellular to periplasm) | Oxalate [extracellular space] ⇌ Oxalate [periplasm] | several | - | SEED_fig_6666666_289153_peg_2280 or SEED_fig_6666666_289153_peg_3194 | -
Protoheme transport irreversible out via diffusion (periplasm to extracellular) | Protoheme [periplasm] → Protoheme [extracellular space] | several | - | - | -
P Xylt1 | P-methyltoluene [extracellular space] ⇌ P-methyltoluene [periplasm] | several | - | - | -
Salmochelin S4 Fe III transport via ton system extracellular | H+ [periplasm] + Salmochelin-S4-Fe-III [extracellular space] → H+ [cytosol] + Salmochelin-S4-Fe-III [periplasm] | several | - | SEED_fig_6666666_289153_peg_1944 or (SEED_fig_6666666_289153_peg_1944 and SEED_fig_6666666_289153_peg_1945) | -
Toluene  outer membrane porin transport | Toluene [extracellular space] ⇌ Toluene [periplasm] | several | - | SEED_fig_6666666_289153_peg_2280 or SEED_fig_6666666_289153_peg_3194 | -
Tetracycline transport via TolC system | H+ [periplasm] + Tetracycline [periplasm] → H+ [cytosol] + Tetracycline [extracellular space] | several | - | (SEED_fig_6666666_289153_peg_274 and SEED_fig_6666666_289153_peg_407) or (SEED_fig_6666666_289153_peg_274 and SEED_fig_6666666_289153_peg_990) or (SEED_fig_6666666_289153_peg_407 and SEED_fig_6666666_289153_peg_990) or (SEED_fig_6666666_289153_peg_274 and SEED_fig_6666666_289153_peg_407 and SEED_fig_6666666_289153_peg_990) | -
Uridine transport via diffusion (extracellular to periplasm) | Uridine [extracellular space] ⇌ Uridine [periplasm] | several | - | - | -
Novobiocin transport via diffusion (extracellular to periplasm) | Novobiocin [extracellular space] ⇌ Novobiocin [periplasm] | several | - | none (spontaneous) | -
Novobiocin transport via TolC system | H+ [periplasm] + Novobiocin [periplasm] → H+ [cytosol] + Novobiocin [extracellular space] | several | - | (SEED_fig_6666666_289153_peg_274 and SEED_fig_6666666_289153_peg_407) or (SEED_fig_6666666_289153_peg_274 and SEED_fig_6666666_289153_peg_990) or (SEED_fig_6666666_289153_peg_407 and SEED_fig_6666666_289153_peg_990) or (SEED_fig_6666666_289153_peg_274 and SEED_fig_6666666_289153_peg_407 and SEED_fig_6666666_289153_peg_990) | -
Rifampin transport via diffusion (extracellular to periplasm) | Rifampin [extracellular space] ⇌ Rifampin [periplasm] | several | - | none (spontaneous) | -
Rifampin transport via TolC system | H+ [periplasm] + Rifampin [periplasm] → H+ [cytosol] + Rifampin [extracellular space] | several | - | (SEED_fig_6666666_289153_peg_274 and SEED_fig_6666666_289153_peg_407) or (SEED_fig_6666666_289153_peg_274 and SEED_fig_6666666_289153_peg_990) or (SEED_fig_6666666_289153_peg_407 and SEED_fig_6666666_289153_peg_990) or (SEED_fig_6666666_289153_peg_274 and SEED_fig_6666666_289153_peg_407 and SEED_fig_6666666_289153_peg_990) | -

Genes: SEED_fig_6666666_289153_peg_2280, SEED_fig_6666666_289153_peg_3194, SEED_fig_6666666_289153_peg_274, SEED_fig_6666666_289153_peg_407, SEED_fig_6666666_289153_peg_990, SEED_fig_6666666_289153_peg_1944, SEED_fig_6666666_289153_peg_1945, SEED_fig_6666666_289153_peg_2961, SEED_fig_6666666_289153_peg_1837, SEED_fig_6666666_289153_peg_2987